One subsystem of Path2Models BMID000000142675, a genome-scale metabolic model of Propionibacterium propionicum (strain F0230a): 1 reaction and 1 gene.
The model assigns no subsystems; reactions are grouped by the KEGG pathway of their KEGG reaction, so a group may be only a fragment of its pathway. Arrows are two-way because the pipeline did not curate directions.

1. Acetyl-CoA:carbon-dioxide ligase (ADP-forming), EC 6.4.1.2
   H(+) + malonyl-CoA(5-) + ADP + phosphate ⇌ acetyl-CoA(4-) + ATP + bicarbonate  (intracellular)
   Genes: HMPREF9154_0932

Subsystem: Tetracycline biosynthesis